Biosynthesis of secondary metabolites - Singulisphaera photorubra
KEGG pathway sing01110
Organism: Singulisphaera photorubra (Prokaryotes > Bacteria > Planctomycetota > Singulisphaera)
The steps and any description are KEGG's general ones. This genome's genes are matched to them by orthology.
Only part of this genome's gene assignments is listed here.
Class: Pathway map

Valine/isoleucine biosynthesis, pyruvate => valine / 2-oxobutanoate => isoleucine (module M00019, complete in this genome)
1) Pyruvate <=> (S)-2-Acetolactate. (S)-2-Acetolactate + CO2 <=> 2 Pyruvate (R00226, EC 2.2.1.6). Catalysed by acetolactate synthase I/III small subunit: ilvN (V5E97_12475).
2) (S)-2-Acetolactate <=> 3-Hydroxy-3-methyl-2-oxobutanoic acid (R05071, EC 1.1.1.86). Catalysed by ketol-acid reductoisomerase: ilvC (V5E97_12470).
3) 3-Hydroxy-3-methyl-2-oxobutanoic acid <=> (R)-2,3-Dihydroxy-3-methylbutanoate. (R)-2,3-Dihydroxy-3-methylbutanoate + NADP+ <=> 3-Hydroxy-3-methyl-2-oxobutanoic acid + NADPH + H+ (R04440, EC 1.1.1.86). Catalysed by ketol-acid reductoisomerase: ilvC.
* Alternative to steps 2-3: (S)-2-Acetolactate => (R)-2,3-Dihydroxy-3-methylbutanoate. (R)-2,3-Dihydroxy-3-methylbutanoate + NADP+ <=> (S)-2-Acetolactate + NADPH + H+ (R04439, EC 1.1.1.86). Catalysed by ketol-acid reductoisomerase: ilvC.
4) (R)-2,3-Dihydroxy-3-methylbutanoate <=> 3-Methyl-2-oxobutanoic acid. (R)-2,3-Dihydroxy-3-methylbutanoate <=> 3-Methyl-2-oxobutanoic acid + H2O (R04441, EC 4.2.1.9). Catalysed by dihydroxy-acid dehydratase: ilvD (V5E97_18675).
5) 3-Methyl-2-oxobutanoic acid <=> L-Valine. Reaction R01214.
6) New starting compound: 2-Oxobutanoate <=> (S)-2-Aceto-2-hydroxybutanoate. Pyruvate + 2-Oxobutanoate <=> (S)-2-Aceto-2-hydroxybutanoate + CO2 (R08648, EC 2.2.1.6). Catalysed by acetolactate synthase I/III small subunit: ilvN.
7) (S)-2-Aceto-2-hydroxybutanoate <=> (R)-3-Hydroxy-3-methyl-2-oxopentanoate (R05069, EC 1.1.1.86). Catalysed by ketol-acid reductoisomerase: ilvC.
8) (R)-3-Hydroxy-3-methyl-2-oxopentanoate <=> (R)-2,3-Dihydroxy-3-methylpentanoate. (R)-2,3-Dihydroxy-3-methylpentanoate + NADP+ <=> (R)-3-Hydroxy-3-methyl-2-oxopentanoate + NADPH + H+ (R05068, EC 1.1.1.86). Catalysed by ketol-acid reductoisomerase: ilvC.
9) (R)-2,3-Dihydroxy-3-methylpentanoate <=> (S)-3-Methyl-2-oxopentanoic acid. (R)-2,3-Dihydroxy-3-methylpentanoate <=> (S)-3-Methyl-2-oxopentanoic acid + H2O (R05070, EC 4.2.1.9). Catalysed by dihydroxy-acid dehydratase: ilvD.
10) (S)-3-Methyl-2-oxopentanoic acid <=> L-Isoleucine. Reaction R02199.

Heme biosynthesis, plants and bacteria, glutamate => heme (module M00121, complete in this genome)
1) L-Glutamate <=> L-Glutamyl-tRNA(Glu). tRNA(Glu) + L-Glutamate + ATP <=> L-Glutamyl-tRNA(Glu) + Diphosphate + AMP (R05578, EC 6.1.1.17). Catalysed by glutamyl-tRNA synthetase: gltX (V5E97_17670), gluQRS (V5E97_39465).
2) L-Glutamyl-tRNA(Glu) <=> (S)-4-Amino-5-oxopentanoate. L-Glutamyl-tRNA(Glu) + NADPH + H+ <=> (S)-4-Amino-5-oxopentanoate + tRNA(Glu) + NADP+ (R04109, EC 1.2.1.70). Catalysed by glutamyl-tRNA reductase: hemA (V5E97_04640).
3) (S)-4-Amino-5-oxopentanoate <=> 5-Aminolevulinate. Reaction R02272.
4) 5-Aminolevulinate <=> Porphobilinogen. 2 5-Aminolevulinate <=> Porphobilinogen + 2 H2O (R00036, EC 4.2.1.24). Catalysed by porphobilinogen synthase: hemB (V5E97_20875).
5) Porphobilinogen <=> Hydroxymethylbilane. 4 Porphobilinogen + H2O <=> Hydroxymethylbilane + 4 Ammonia (R00084, EC 2.5.1.61). Catalysed by hydroxymethylbilane synthase: hemC (V5E97_26015).
6) Hydroxymethylbilane <=> Uroporphyrinogen III. Hydroxymethylbilane <=> Uroporphyrinogen III + H2O (R03165, EC 4.2.1.75). Catalysed by uroporphyrinogen III methyltransferase / synthase: cobA (V5E97_18085).
7) Uroporphyrinogen III <=> Coproporphyrinogen III. Uroporphyrinogen III <=> Coproporphyrinogen III + 4 CO2 (R03197, EC 4.1.1.37). Catalysed by uroporphyrinogen decarboxylase: hemE (V5E97_36075).
8) Coproporphyrinogen III <=> Protoporphyrinogen IX. Reaction R03220 or R06895.
9) Protoporphyrinogen IX <=> Protoporphyrin. Protoporphyrinogen IX + 3 Oxygen <=> Protoporphyrin + 3 Hydrogen peroxide (R03222, EC 1.3.3.4). Catalysed by protoporphyrinogen/coproporphyrinogen III oxidase: hemG (V5E97_34085).
10) Protoporphyrin <=> Heme. Protoporphyrin + Fe2+ <=> Heme + 2 H+ (R00310, EC 4.98.1.1). Catalysed by protoporphyrin/coproporphyrin ferrochelatase: hemH (V5E97_34080).

Lysine biosynthesis, DAP aminotransferase pathway, aspartate => lysine (module M00527, complete in this genome)
1) L-Aspartate <=> 4-Phospho-L-aspartate. ATP + L-Aspartate <=> ADP + 4-Phospho-L-aspartate (R00480, EC 2.7.2.4). Catalysed by aspartate kinase: V5E97_17500.
2) 4-Phospho-L-aspartate <=> L-Aspartate 4-semialdehyde. Reaction R02291.
3) L-Aspartate 4-semialdehyde <=> (2S,4S)-4-Hydroxy-2,3,4,5-tetrahydrodipicolinate. Reaction R10147.
4) (2S,4S)-4-Hydroxy-2,3,4,5-tetrahydrodipicolinate <=> 2,3,4,5-Tetrahydrodipicolinate. 2,3,4,5-Tetrahydrodipicolinate + NAD+ + H2O <=> (2S,4S)-4-Hydroxy-2,3,4,5-tetrahydrodipicolinate + NADH + H+ (R04198, EC 1.17.1.8). Catalysed by 4-hydroxy-tetrahydrodipicolinate reductase: dapB (V5E97_11760). Alternatively: 2,3,4,5-Tetrahydrodipicolinate + NADP+ + H2O <=> (2S,4S)-4-Hydroxy-2,3,4,5-tetrahydrodipicolinate + NADPH + H+ (R04199, EC 1.17.1.8). Catalysed by 4-hydroxy-tetrahydrodipicolinate reductase: dapB.
5) 2,3,4,5-Tetrahydrodipicolinate <=> LL-2,6-Diaminoheptanedioate. Reaction R07613.
6) LL-2,6-Diaminoheptanedioate <=> meso-2,6-Diaminoheptanedioate (R02735, EC 5.1.1.7). Catalysed by diaminopimelate epimerase: dapF (V5E97_29950).
7) meso-2,6-Diaminoheptanedioate <=> L-Lysine. meso-2,6-Diaminoheptanedioate <=> L-Lysine + CO2 (R00451, EC 4.1.1.20). Catalysed by diaminopimelate decarboxylase: lysA (V5E97_17980).

Ornithine-ammonia cycle (module M00978, complete in this genome)
1) Ammonia <=> L-Glutamine. Reaction R00253.
2) L-Glutamine <=> Carbamoyl phosphate. 2 ATP + L-Glutamine + HCO3- + H2O <=> 2 ADP + Orthophosphate + L-Glutamate + Carbamoyl phosphate (R00575, EC 6.3.5.5). Catalysed by carbamoyl-phosphate synthase large subunit: carB (V5E97_04705); carbamoyl-phosphate synthase small subunit: carA (V5E97_21675).
3) Carbamoyl phosphate <=> L-Citrulline. Carbamoyl phosphate + L-Ornithine <=> Orthophosphate + L-Citrulline (R01398, EC 2.1.3.3). Catalysed by ornithine carbamoyltransferase: argF (V5E97_32570).
4) L-Citrulline <=> N-(L-Arginino)succinate. Reaction R01954.
5) N-(L-Arginino)succinate <=> L-Arginine. N-(L-Arginino)succinate <=> Fumarate + L-Arginine (R01086, EC 4.3.2.1). Catalysed by argininosuccinate lyase: argH (V5E97_04905).
6) L-Arginine <=> CO2 + Ammonia. Reaction R13308.

Leucine biosynthesis, 2-oxoisovalerate => 2-oxoisocaproate (module M00432, complete in this genome)
1) 3-Methyl-2-oxobutanoic acid + Acetyl-CoA <=> alpha-Isopropylmalate. Reaction R01213.
2) alpha-Isopropylmalate <=> (2R,3S)-3-Isopropylmalate. alpha-Isopropylmalate <=> 2-Isopropylmaleate + H2O (R03968, EC 4.2.1.33). Catalysed by 3-isopropylmalate/(R)-2-methylmalate dehydratase large subunit: leuC (V5E97_26265); 3-isopropylmalate/(R)-2-methylmalate dehydratase small subunit: leuD (V5E97_26270). Then: (2R,3S)-3-Isopropylmalate <=> 2-Isopropylmaleate + H2O (R04001, EC 4.2.1.33). Catalysed by 3-isopropylmalate/(R)-2-methylmalate dehydratase large subunit: leuC; 3-isopropylmalate/(R)-2-methylmalate dehydratase small subunit: leuD.
3) (2R,3S)-3-Isopropylmalate => 4-Methyl-2-oxopentanoate. Reaction R04426 then R01652.

Histidine biosynthesis, PRPP => histidine (module M00026, partly present)
1) 5-Phospho-alpha-D-ribose 1-diphosphate <=> 1-(5-Phospho-D-ribosyl)-ATP. 1-(5-Phospho-D-ribosyl)-ATP + Diphosphate <=> ATP + 5-Phospho-alpha-D-ribose 1-diphosphate (R01071, EC 2.4.2.17). Catalysed by ATP phosphoribosyltransferase: hisG (V5E97_01440).
2) 1-(5-Phospho-D-ribosyl)-ATP <=> Phosphoribosyl-AMP. 1-(5-Phospho-D-ribosyl)-ATP + H2O <=> Phosphoribosyl-AMP + Diphosphate (R04035, EC 3.6.1.31). Catalysed by phosphoribosyl-ATP pyrophosphohydrolase: hisE (V5E97_13535).
3) Phosphoribosyl-AMP <=> 5-(5-Phospho-D-ribosylaminoformimino)-1-(5-phosphoribosyl)-imidazole-4-carboxamide. Phosphoribosyl-AMP + H2O <=> 5-(5-Phospho-D-ribosylaminoformimino)-1-(5-phosphoribosyl)-imidazole-4-carboxamide (R04037, EC 3.5.4.19). Catalysed by phosphoribosyl-AMP cyclohydrolase: hisI (V5E97_18960).
4) 5-(5-Phospho-D-ribosylaminoformimino)-1-(5-phosphoribosyl)-imidazole-4-carboxamide <=> N-(5'-Phospho-D-1'-ribulosylformimino)-5-amino-1-(5''-phospho-D-ribosyl)-4-imidazolecarboxamide. Reaction R04640.
5) N-(5'-Phospho-D-1'-ribulosylformimino)-5-amino-1-(5''-phospho-D-ribosyl)-4-imidazolecarboxamide <=> D-erythro-1-(Imidazol-4-yl)glycerol 3-phosphate. N-(5'-Phospho-D-1'-ribulosylformimino)-5-amino-1-(5''-phospho-D-ribosyl)-4-imidazolecarboxamide + L-Glutamine <=> D-erythro-1-(Imidazol-4-yl)glycerol 3-phosphate + 1-(5'-Phosphoribosyl)-5-amino-4-imidazolecarboxamide + L-Glutamate (R04558, EC 4.3.2.10). Catalysed by imidazole glycerol-phosphate synthase subunit HisF: hisF (V5E97_14035); imidazole glycerol-phosphate synthase subunit HisH: hisH (V5E97_32610).
6) D-erythro-1-(Imidazol-4-yl)glycerol 3-phosphate <=> 3-(Imidazol-4-yl)-2-oxopropyl phosphate. Reaction R03457.
7) 3-(Imidazol-4-yl)-2-oxopropyl phosphate <=> L-Histidinol phosphate. L-Histidinol phosphate + 2-Oxoglutarate <=> 3-(Imidazol-4-yl)-2-oxopropyl phosphate + L-Glutamate (R03243, EC 2.6.1.9). Catalysed by histidinol-phosphate aminotransferase: hisC (V5E97_39535).
8) L-Histidinol phosphate <=> L-Histidinol. Reaction R03013.
9) L-Histidinol <=> L-Histidinal. L-Histidinol + NAD+ <=> L-Histidinal + NADH + H+ (R03012, EC 1.1.1.23). Catalysed by histidinol dehydrogenase: hisD (V5E97_39545).
10) L-Histidinal <=> L-Histidine. L-Histidinal + H2O + NAD+ <=> L-Histidine + NADH + H+ (R01163, EC 1.1.1.23). Catalysed by histidinol dehydrogenase: hisD.

Pantothenate biosynthesis, valine/L-aspartate => pantothenate (module M00119, partly present)
1) L-Valine <=> 3-Methyl-2-oxobutanoic acid. Reaction R01214.
2) 3-Methyl-2-oxobutanoic acid <=> 2-Dehydropantoate. 5,10-Methylenetetrahydrofolate + 3-Methyl-2-oxobutanoic acid + H2O <=> Tetrahydrofolate + 2-Dehydropantoate (R01226, EC 2.1.2.11). Catalysed by 3-methyl-2-oxobutanoate hydroxymethyltransferase: panB (V5E97_31080).
3) 2-Dehydropantoate <=> (R)-Pantoate. Reaction R02472.
4) New starting compound: L-Aspartate <=> beta-Alanine. L-Aspartate <=> beta-Alanine + CO2 (R00489, EC 4.1.1.11). Catalysed by aspartate 1-decarboxylase: panD (V5E97_14385).
5) (R)-Pantoate + beta-Alanine <=> Pantothenate. ATP + (R)-Pantoate + beta-Alanine <=> AMP + Diphosphate + Pantothenate (R02473, EC 6.3.2.1). Catalysed by pantoate--beta-alanine ligase: panC (V5E97_14380).

Trehalose biosynthesis, D-glucose-1P => trehalose (module M00565, partly present)
1) D-Glucose 1-phosphate <=> ADP-glucose. Reaction R00948.
2) ADP-glucose <=> Amylose. Reaction R02421.
3) Amylose <=> Starch. Reaction R02110.
4) Starch <=> Maltodextrin. Starch + n H2O <=> (n+1) Maltodextrin (R11261, EC 3.2.1.68). Catalysed by isoamylase: glgX (V5E97_30955), glgX (V5E97_34710).
5) Maltodextrin <=> 1-alpha-D-[(1->4)-alpha-D-Glucosyl](n-1)-alpha-D-glucopyranoside (R01824, EC 5.4.99.15). Catalysed by (1->4)-alpha-D-glucan 1-alpha-D-glucosylmutase: treY (V5E97_16380).
6) 1-alpha-D-[(1->4)-alpha-D-Glucosyl](n-1)-alpha-D-glucopyranoside <=> alpha,alpha-Trehalose. 1-alpha-D-[(1->4)-alpha-D-Glucosyl](n-1)-alpha-D-glucopyranoside + H2O <=> alpha,alpha-Trehalose + Maltodextrin (R11256, EC 3.2.1.141). Catalysed by maltooligosyltrehalose trehalohydrolase: treZ (V5E97_16385), treZ (V5E97_31390).

Further reactions
* 15-cis-Phytoene <=> all-trans-Phytofluene. 15-cis-Phytoene + Acceptor <=> all-trans-Phytofluene + Reduced acceptor (R09692, EC 1.3.99.28, 1.3.99.29, 1.3.99.31). Catalysed by phytoene desaturase: crtI (V5E97_25385).
* all-trans-Phytofluene <=> all-trans-zeta-Carotene. all-trans-Phytofluene + Acceptor <=> all-trans-zeta-Carotene + Reduced acceptor (R04787, EC 1.3.99.28, 1.3.99.29, 1.3.99.31). Catalysed by phytoene desaturase: crtI.
* all-trans-zeta-Carotene <=> all-trans-Neurosporene. all-trans-zeta-Carotene + Reduced acceptor + Oxygen <=> all-trans-Neurosporene + 2 H2O + Acceptor (R04798, EC 1.3.99.26, 1.3.99.28, 1.3.99.31). Catalysed by phytoene desaturase: crtI.
* all-trans-Neurosporene <=> Lycopene. all-trans-Neurosporene + Reduced acceptor + Oxygen <=> Lycopene + Acceptor + 2 H2O (R04800, EC 1.3.99.26, 1.3.99.31). Catalysed by phytoene desaturase: crtI.
* (1R,6R)-6-Hydroxy-2-succinylcyclohexa-2,4-diene-1-carboxylate <=> 2-Succinylbenzoate. 2-Succinylbenzoate + H2O <=> (1R,6R)-6-Hydroxy-2-succinylcyclohexa-2,4-diene-1-carboxylate (R04031, EC 4.2.1.113). Catalysed by o-succinylbenzoate synthase: menC (V5E97_15760), menC (V5E97_26635).
* Glycine <=> L-Serine. 5,10-Methylenetetrahydrofolate + Glycine + H2O <=> Tetrahydrofolate + L-Serine (R00945, EC 2.1.2.1). Catalysed by glycine hydroxymethyltransferase: glyA (V5E97_39450).
* Glycine <=> Ammonia. Glycine + Tetrahydrofolate + NAD+ <=> 5,10-Methylenetetrahydrofolate + Ammonia + CO2 + NADH + H+ (R01221, EC 1.4.1.27). Catalysed by dihydrolipoyl dehydrogenase: lpdA (V5E97_20480), lpdA (V5E97_20540); glycine cleavage system T protein (aminomethyltransferase): gcvT (V5E97_14425); glycine cleavage system H protein: gcvH (V5E97_14420).
* GTP <=> 2,5-Diamino-6-(5-phospho-D-ribosylamino)pyrimidin-4(3H)-one. GTP + 4 H2O <=> Formate + 2,5-Diamino-6-(5-phospho-D-ribosylamino)pyrimidin-4(3H)-one + 2 Orthophosphate (R00425, EC 3.5.4.25). Catalysed by 3,4-dihydroxy 2-butanone 4-phosphate synthase / GTP cyclohydrolase II: ribA (V5E97_20890).
* 2,5-Diamino-6-(5-phospho-D-ribosylamino)pyrimidin-4(3H)-one <=> 5-Amino-6-(5'-phosphoribosylamino)uracil. 2,5-Diamino-6-(5-phospho-D-ribosylamino)pyrimidin-4(3H)-one + H2O <=> 5-Amino-6-(5'-phosphoribosylamino)uracil + Ammonia (R03459, EC 3.5.4.26). Catalysed by diaminohydroxyphosphoribosylaminopyrimidine deaminase / 5-amino-6-(5-phosphoribosylamino)uracil reductase: ribD (V5E97_26565).
* 5-Amino-6-(5'-phosphoribosylamino)uracil <=> 5-Amino-6-(5'-phospho-D-ribitylamino)uracil. 5-Amino-6-(5'-phospho-D-ribitylamino)uracil + NADP+ <=> 5-Amino-6-(5'-phosphoribosylamino)uracil + NADPH + H+ (R03458, EC 1.1.1.193). Catalysed by diaminohydroxyphosphoribosylaminopyrimidine deaminase / 5-amino-6-(5-phosphoribosylamino)uracil reductase: ribD.
* D-Ribulose 5-phosphate <=> L-3,4-Dihydroxybutan-2-one 4-phosphate. D-Ribulose 5-phosphate <=> L-3,4-Dihydroxybutan-2-one 4-phosphate + Formate (R07281, EC 4.1.99.12). Catalysed by 3,4-dihydroxy 2-butanone 4-phosphate synthase / GTP cyclohydrolase II: ribA.
* 5-Amino-6-(1-D-ribitylamino)uracil + L-3,4-Dihydroxybutan-2-one 4-phosphate <=> 6,7-Dimethyl-8-(D-ribityl)lumazine. 5-Amino-6-(1-D-ribitylamino)uracil + L-3,4-Dihydroxybutan-2-one 4-phosphate <=> 6,7-Dimethyl-8-(D-ribityl)lumazine + 2 H2O + Orthophosphate (R04457, EC 2.5.1.78). Catalysed by 6,7-dimethyl-8-ribityllumazine synthase: ribE (V5E97_14595).
* D-Mannose 6-phosphate <=> D-Mannose 1-phosphate (R01818, EC 5.4.2.8). Catalysed by phosphomannomutase: glmM (V5E97_14855).
* D-Mannose 1-phosphate <=> GDP-mannose. GTP + D-Mannose 1-phosphate <=> Diphosphate + GDP-mannose (R00885, EC 2.7.7.13). Catalysed by mannose-1-phosphate guanylyltransferase: V5E97_13630.
* 2-C-Methyl-D-erythritol 2,4-cyclodiphosphate <=> 1-Hydroxy-2-methyl-2-butenyl 4-diphosphate. 2-C-Methyl-D-erythritol 2,4-cyclodiphosphate + 2 Reduced ferredoxin <=> 1-Hydroxy-2-methyl-2-butenyl 4-diphosphate + H2O + 2 Oxidized ferredoxin (R08689, EC 1.17.7.1). Catalysed by (E)-4-hydroxy-3-methylbut-2-enyl-diphosphate synthase: ispG (V5E97_35915).
* 2-C-Methyl-D-erythritol 2,4-cyclodiphosphate <=> 1-Hydroxy-2-methyl-2-butenyl 4-diphosphate. 1-Hydroxy-2-methyl-2-butenyl 4-diphosphate + H2O + Oxidized flavodoxin <=> 2-C-Methyl-D-erythritol 2,4-cyclodiphosphate + Reduced flavodoxin (R10859, EC 1.17.7.3). Catalysed by (E)-4-hydroxy-3-methylbut-2-enyl-diphosphate synthase: ispG.
* Uroporphyrinogen III <=> Precorrin 2. 2 S-Adenosyl-L-methionine + Uroporphyrinogen III <=> 2 S-Adenosyl-L-homocysteine + Precorrin 2 (R03194, EC 2.1.1.107). Catalysed by uroporphyrinogen III methyltransferase / synthase: cobA.
* Anthraniloyl-CoA <=> 2-Methylquinolin-4-ol. Anthraniloyl-CoA + 2 Malonyl-CoA <=> 2-Methylquinolin-4-ol + 3 CO2 + 3 CoA (R12049, EC 2.3.1.-). Catalysed by acyl carrier protein: V5E97_31405, V5E97_34525.
* Indoleglycerol phosphate <=> Indole. Indoleglycerol phosphate <=> Indole + D-Glyceraldehyde 3-phosphate (R02340, EC 4.2.1.20). Catalysed by tryptophan synthase alpha chain: trpA (V5E97_38630).
* L-Methionine <=> S-Adenosyl-L-methionine. Orthophosphate + Diphosphate + S-Adenosyl-L-methionine <=> ATP + L-Methionine + H2O (R00177, EC 2.5.1.6). Catalysed by S-adenosylmethionine synthetase: metK (V5E97_02770).
* Phosphoenolpyruvate + D-Erythrose 4-phosphate <=> 2-Dehydro-3-deoxy-D-arabino-heptonate 7-phosphate. Phosphoenolpyruvate + D-Erythrose 4-phosphate + H2O <=> 2-Dehydro-3-deoxy-D-arabino-heptonate 7-phosphate + Orthophosphate (R01826, EC 2.5.1.54). Catalysed by 3-deoxy-7-phosphoheptulonate synthase: aroF (V5E97_01780), aroF (V5E97_37960).
* Shikimate 3-phosphate <=> 5-O-(1-Carboxyvinyl)-3-phosphoshikimate. Phosphoenolpyruvate + Shikimate 3-phosphate <=> Orthophosphate + 5-O-(1-Carboxyvinyl)-3-phosphoshikimate (R03460, EC 2.5.1.19). Catalysed by 3-phosphoshikimate 1-carboxyvinyltransferase: aroA (V5E97_17260).
* 5-O-(1-Carboxyvinyl)-3-phosphoshikimate <=> Chorismate. 5-O-(1-Carboxyvinyl)-3-phosphoshikimate <=> Chorismate + Orthophosphate (R01714, EC 4.2.3.5). Catalysed by chorismate synthase: aroC (V5E97_17640).
* Chorismate <=> Anthranilate. Chorismate + Ammonia <=> Anthranilate + Pyruvate + H2O (R00985, EC 4.1.3.27). Catalysed by anthranilate synthase component I: trpE (V5E97_19870).
* Chorismate <=> Anthranilate. Chorismate + L-Glutamine <=> Anthranilate + Pyruvate + L-Glutamate (R00986, EC 4.1.3.27). Catalysed by anthranilate synthase component I: trpE.
* Indoleglycerol phosphate <=> L-Tryptophan. L-Serine + Indoleglycerol phosphate <=> L-Tryptophan + D-Glyceraldehyde 3-phosphate + H2O (R02722, EC 4.2.1.20). Catalysed by tryptophan synthase alpha chain: trpA.
* Chorismate <=> Prephenate (R01715, EC 5.4.99.5). Catalysed by chorismate mutase / prephenate dehydratase: pheA (V5E97_37970).
* Prephenate <=> Phenylpyruvate. Prephenate <=> Phenylpyruvate + H2O + CO2 (R01373, EC 4.2.1.51). Catalysed by chorismate mutase / prephenate dehydratase: pheA.
* Phenylpyruvate <=> L-Phenylalanine. L-Phenylalanine + 2-Oxoglutarate <=> Phenylpyruvate + L-Glutamate (R00694, EC 2.6.1.9). Catalysed by histidinol-phosphate aminotransferase: hisC.
* L-Arogenate <=> L-Phenylalanine. L-Arogenate <=> L-Phenylalanine + H2O + CO2 (R00691, EC 4.2.1.51). Catalysed by chorismate mutase / prephenate dehydratase: pheA.
* O-Acetyl-L-serine + Hydrogen sulfide <=> L-Cysteine. O-Acetyl-L-serine + Hydrogen sulfide <=> L-Cysteine + Acetate (R00897, EC 2.5.1.47). Catalysed by cysteine synthase: cysK (V5E97_32870).
* Acetyl-CoA <=> Malonyl-CoA. ATP + Acetyl-CoA + HCO3- <=> ADP + Orthophosphate + Malonyl-CoA (R00742, EC 6.4.1.2). Catalysed by acetyl-CoA carboxylase, biotin carboxylase subunit: accC (V5E97_26055); acetyl-CoA carboxylase carboxyl transferase subunit beta: accD (V5E97_29495); acetyl-CoA carboxylase biotin carboxyl carrier protein: accB (V5E97_26060).
* cis-beta-D-Glucosyl-2-hydroxycinnamate <=> cis-2-Hydroxycinnamate. cis-beta-D-Glucosyl-2-hydroxycinnamate + H2O <=> cis-2-Hydroxycinnamate + D-Glucose (R04998, EC 3.2.1.21). Catalysed by beta-glucosidase: V5E97_31375.
* Oxaloacetate <=> Phosphoenolpyruvate. ATP + Oxaloacetate <=> ADP + Phosphoenolpyruvate + CO2 (R00341, EC 4.1.1.49). Catalysed by phosphoenolpyruvate carboxykinase (ATP): pckA (V5E97_20780).
* Pyruvate <=> Phosphoenolpyruvate. ATP + Pyruvate <=> ADP + Phosphoenolpyruvate (R00200, EC 2.7.1.40). Catalysed by pyruvate kinase: pyk (V5E97_07810).
* Pyruvate <=> Acetyl-CoA. Pyruvate + CoA + NAD+ <=> Acetyl-CoA + CO2 + NADH + H+ (R00209, EC 1.2.1.104). Catalysed by pyruvate dehydrogenase E1 component subunit alpha: pdhA (V5E97_20555); dihydrolipoyl dehydrogenase: lpdA.
* Sinapyl alcohol <=> Syringyl lignin (R03919, EC 1.11.1.21). Catalysed by catalase-peroxidase: katG (V5E97_22720).
* L-Tyrosine <=> 3-(4-Hydroxyphenyl)pyruvate. L-Tyrosine + 2-Oxoglutarate <=> 3-(4-Hydroxyphenyl)pyruvate + L-Glutamate (R00734, EC 2.6.1.9). Catalysed by histidinol-phosphate aminotransferase: hisC.
* Coniferyl alcohol <=> Guaiacyl lignin (R02596, EC 1.11.1.21). Catalysed by catalase-peroxidase: katG.
* 4-Coumaryl alcohol <=> p-Hydroxyphenyl lignin (R04007, EC 1.11.1.21). Catalysed by catalase-peroxidase: katG.
* Dimethylallyl diphosphate <=> tRNA containing 6-isopentenyladenosine. Dimethylallyl diphosphate + tRNA adenine <=> Diphosphate + tRNA containing 6-isopentenyladenosine (R01122, EC 2.5.1.75). Catalysed by tRNA dimethylallyltransferase: miaA (V5E97_12810).
* 3-[(1-Carboxyvinyl)oxy]benzoate <=> 6-Amino-6-deoxyfutalosine. S-Adenosyl-L-methionine + 3-[(1-Carboxyvinyl)oxy]benzoate + H2O <=> 6-Amino-6-deoxyfutalosine + L-Methionine + HCO3- (R10667, EC 2.5.1.120). Catalysed by aminodeoxyfutalosine synthase: mqnE (V5E97_39630).
* Dehypoxanthine futalosine <=> Cyclic dehypoxanthine futalosine. Dehypoxanthine futalosine + S-Adenosyl-L-methionine <=> Cyclic dehypoxanthine futalosine + 5'-Deoxyadenosine + L-Methionine (R08588, EC 1.21.98.1). Catalysed by cyclic dehypoxanthinyl futalosine synthase: mqnC (V5E97_18120).
* Cyclic dehypoxanthine futalosine <=> 1,4-Dihydroxy-6-naphthoate. Cyclic dehypoxanthine futalosine <=> 1,4-Dihydroxy-6-naphthoate + Glycerone (R08589, EC 4.1.99.29). Catalysed by 5,8-dihydroxy-2-naphthoate synthase: V5E97_20565.
* Menaquinone <=> Menaquinol. Menaquinone + H+ + NADH <=> Menaquinol + NAD+ (R02964, EC 1.6.5.2). Catalysed by NAD(P)H dehydrogenase (quinone): wrbA (V5E97_08715).
* Phylloquinol <=> Phylloquinone. Phylloquinone + NADH + H+ <=> Phylloquinol + NAD+ (R03816, EC 1.6.5.2). Catalysed by NAD(P)H dehydrogenase (quinone): wrbA.
* 2-Oxoglutarate <=> Succinyl-CoA. 2-Oxoglutarate + CoA + NAD+ <=> Succinyl-CoA + CO2 + NADH + H+ (R08549, EC 1.2.1.105). Catalysed by dihydrolipoyl dehydrogenase: lpdA; 2-oxoglutarate dehydrogenase E2 component (dihydrolipoamide succinyltransferase): odhB (V5E97_20475).
* L-Glutamate <=> L-Glutamyl 5-phosphate. ATP + L-Glutamate <=> ADP + L-Glutamyl 5-phosphate (R00239, EC 2.7.2.11). Catalysed by glutamate 5-kinase: proB (V5E97_34380).
* N-Acetyl-L-glutamate <=> N-Acetyl-L-glutamate 5-phosphate. ATP + N-Acetyl-L-glutamate <=> ADP + N-Acetyl-L-glutamate 5-phosphate (R02649, EC 2.7.2.8). Catalysed by acetylglutamate kinase: argB (V5E97_32580).
* Uroporphyrinogen I <=> Coproporphyrinogen I. Uroporphyrinogen I <=> Coproporphyrinogen I + 4 CO2 (R04972, EC 4.1.1.37). Catalysed by uroporphyrinogen decarboxylase: hemE.
* Coproporphyrinogen III <=> Coproporphyrin III. Coproporphyrinogen III + 3 Oxygen <=> Coproporphyrin III + 3 Hydrogen peroxide (R04178, EC 1.3.3.15). Catalysed by protoporphyrinogen/coproporphyrinogen III oxidase: hemG.
* Heme <=> Heme O. Heme + H2O + trans,trans-Farnesyl diphosphate <=> Heme O + Diphosphate (R07411, EC 2.5.1.141). Catalysed by heme o synthase: cyoE (V5E97_22220).
* L-Homocysteine <=> L-Methionine. 5-Methyltetrahydrofolate + L-Homocysteine <=> Tetrahydrofolate + L-Methionine (R00946, EC 2.1.1.13). Catalysed by 5-methyltetrahydrofolate--homocysteine methyltransferase: metH (V5E97_32590).
* 2-(2'-Methylthio)ethylmalic acid <=> 3-(2'-Methylthio)ethylmalic acid (R08620, EC 4.2.1.170). Catalysed by 3-isopropylmalate/(R)-2-methylmalate dehydratase large subunit: leuC.
* D-Glycerate <=> 2-Phospho-D-glycerate. D-Glycerate + ATP <=> 2-Phospho-D-glycerate + ADP (R08572, EC 2.7.1.165). Catalysed by glycerate 2-kinase: V5E97_14550.
* 2-Phospho-D-glycerate <=> Phosphoenolpyruvate. 2-Phospho-D-glycerate <=> Phosphoenolpyruvate + H2O (R00658, EC 4.2.1.11). Catalysed by enolase 1/2/3: eno (V5E97_07085), eno (V5E97_07990).
* 2-Phospho-D-glycerate <=> 3-Phospho-D-glycerate (R01518, EC 5.4.2.12). Catalysed by 2,3-bisphosphoglycerate-independent phosphoglycerate mutase: V5E97_17505, V5E97_38240.
* Ammonia <=> L-Glutamine. L-Glutamine + H2O <=> L-Glutamate + Ammonia (R00256, EC 3.5.1.2, 6.3.5.5). Catalysed by carbamoyl-phosphate synthase large subunit: carB; carbamoyl-phosphate synthase small subunit: carA; phosphoribosylformylglycinamidine synthase subunit PurQ / glutaminase: purQ (V5E97_15065).
* L-Proline <=> (S)-1-Pyrroline-5-carboxylate. L-Proline + NAD+ <=> (S)-1-Pyrroline-5-carboxylate + NADH + H+ (R01248, EC 1.5.1.2). Catalysed by pyrroline-5-carboxylate reductase: proC (V5E97_34125).
* L-Proline <=> (S)-1-Pyrroline-5-carboxylate. L-Proline + NADP+ <=> (S)-1-Pyrroline-5-carboxylate + NADPH + H+ (R01251, EC 1.5.1.2). Catalysed by pyrroline-5-carboxylate reductase: proC.
* ATP + Glycerol <=> ADP + sn-Glycerol 3-phosphate (R00847, EC 2.7.1.30). Catalysed by glycerol kinase: glpK (V5E97_29360).
* Phosphatidylcholine <=> 1,2-Diacyl-sn-glycerol. Phosphatidylcholine + H2O <=> 1,2-Diacyl-sn-glycerol + Choline phosphate (R01312, EC 3.1.4.3). Catalysed by phospholipase C: V5E97_00370.
* Phosphatidylethanolamine <=> 1,2-Diacyl-sn-glycerol. Phosphatidylethanolamine + H2O <=> 1,2-Diacyl-sn-glycerol + Ethanolamine phosphate (R02052, EC 3.1.4.3). Catalysed by phospholipase C: V5E97_00370.
* ADP <=> ATP. ATP + NDP <=> ADP + Nucleoside triphosphate (R00331, EC 2.7.4.6). Catalysed by nucleoside-diphosphate kinase: ndk (V5E97_32880).
* N-Acetyl-L-glutamate 5-semialdehyde <=> N-Acetyl-L-glutamate 5-phosphate. N-Acetyl-L-glutamate 5-semialdehyde + Orthophosphate + NADP+ <=> N-Acetyl-L-glutamate 5-phosphate + NADPH + H+ (R03443, EC 1.2.1.38). Catalysed by N-acetyl-gamma-glutamyl-phosphate reductase: argC (V5E97_14565).
* D-Fructose 6-phosphate <=> D-Fructose 1,6-bisphosphate. ATP + D-Fructose 6-phosphate <=> ADP + D-Fructose 1,6-bisphosphate (R00756, EC 2.7.1.11). Catalysed by 6-phosphofructokinase 1: V5E97_23825; ATP-dependent phosphofructokinase / diphosphate-dependent phosphofructokinase: V5E97_26050.
* D-Glyceraldehyde 3-phosphate <=> Glycerone phosphate (R01015, EC 5.3.1.1). Catalysed by triosephosphate isomerase (TIM): tpiA (V5E97_37955).
* D-Glyceraldehyde 3-phosphate <=> 3-Phospho-D-glyceroyl phosphate. D-Glyceraldehyde 3-phosphate + Orthophosphate + NAD+ <=> 3-Phospho-D-glyceroyl phosphate + NADH + H+ (R01061, EC 1.2.1.12). Catalysed by glyceraldehyde 3-phosphate dehydrogenase (phosphorylating): gap (V5E97_29475).
* D-Glyceraldehyde 3-phosphate + D-Fructose 6-phosphate <=> D-Erythrose 4-phosphate + D-Xylulose 5-phosphate. D-Fructose 6-phosphate + D-Glyceraldehyde 3-phosphate <=> D-Erythrose 4-phosphate + D-Xylulose 5-phosphate (R01067, EC 2.2.1.1). Catalysed by transketolase: V5E97_28645.
* D-Glyceraldehyde 3-phosphate + Sedoheptulose 7-phosphate <=> D-Xylulose 5-phosphate + D-Ribose 5-phosphate. Sedoheptulose 7-phosphate + D-Glyceraldehyde 3-phosphate <=> D-Ribose 5-phosphate + D-Xylulose 5-phosphate (R01641, EC 2.2.1.1). Catalysed by transketolase: V5E97_28645.
* D-Ribose 5-phosphate <=> D-Ribulose 5-phosphate (R01056, EC 5.3.1.6). Catalysed by ribose 5-phosphate isomerase A: rpiA (V5E97_36770).
* D-Glyceraldehyde 3-phosphate + Sedoheptulose 7-phosphate <=> D-Erythrose 4-phosphate + D-Fructose 6-phosphate. Sedoheptulose 7-phosphate + D-Glyceraldehyde 3-phosphate <=> D-Erythrose 4-phosphate + D-Fructose 6-phosphate (R08575, EC 2.2.1.2). Catalysed by transaldolase: tal (V5E97_00820).
* D-Fructose 6-phosphate <=> D-Fructose 1,6-bisphosphate. D-Fructose 1,6-bisphosphate + H2O <=> D-Fructose 6-phosphate + Orthophosphate (R00762, EC 3.1.3.11). Catalysed by fructose-1,6-bisphosphatase III: V5E97_33240.
* D-Fructose 6-phosphate <=> D-Fructose 1,6-bisphosphate. Diphosphate + D-Fructose 6-phosphate <=> Orthophosphate + D-Fructose 1,6-bisphosphate (R00764, EC 2.7.1.90). Catalysed by ATP-dependent phosphofructokinase / diphosphate-dependent phosphofructokinase: V5E97_26050.
* 2-Oxoadipate <=> Glutaryl-CoA. 2-Oxoadipate + CoA + NAD+ <=> Glutaryl-CoA + CO2 + NADH + H+ (R01933, EC 1.2.1.-). Catalysed by dihydrolipoyl dehydrogenase: lpdA; 2-oxoglutarate dehydrogenase E2 component (dihydrolipoamide succinyltransferase): odhB.
* Indole <=> L-Tryptophan. L-Serine + Indole <=> L-Tryptophan + H2O (R00674, EC 4.2.1.20). Catalysed by tryptophan synthase alpha chain: trpA.
* alpha-D-Glucose 6-phosphate <=> beta-D-Glucose 6-phosphate (R02739, EC 5.3.1.9). Catalysed by glucose-6-phosphate isomerase: pgi (V5E97_00930).
* beta-D-Glucose 6-phosphate <=> D-Glucono-1,5-lactone 6-phosphate. beta-D-Glucose 6-phosphate + NADP+ <=> D-Glucono-1,5-lactone 6-phosphate + NADPH + H+ (R02736, EC 1.1.1.363, 1.1.1.49). Catalysed by glucose-6-phosphate 1-dehydrogenase: zwf (V5E97_01985), zwf (V5E97_35590).
* 6-Phospho-D-gluconate <=> D-Ribulose 5-phosphate. 6-Phospho-D-gluconate + NADP+ <=> D-Ribulose 5-phosphate + CO2 + NADPH + H+ (R01528, EC 1.1.1.44). Catalysed by 6-phosphogluconate dehydrogenase: gnd (V5E97_00925), gnd (V5E97_36430).
* 6-Phospho-D-gluconate <=> D-Ribulose 5-phosphate. 6-Phospho-D-gluconate + NAD+ <=> D-Ribulose 5-phosphate + CO2 + NADH + H+ (R10221, EC 1.1.1.343). Catalysed by 6-phosphogluconate dehydrogenase: gnd.
* beta-D-Glucose 6-phosphate <=> D-Glucono-1,5-lactone 6-phosphate. beta-D-Glucose 6-phosphate + NAD+ <=> D-Glucono-1,5-lactone 6-phosphate + NADH + H+ (R10907, EC 1.1.1.363). Catalysed by glucose-6-phosphate 1-dehydrogenase: zwf.
* alpha-D-Glucose 6-phosphate <=> beta-D-Fructose 6-phosphate (R02740, EC 5.3.1.9). Catalysed by glucose-6-phosphate isomerase: pgi.
* alpha-D-Glucose 6-phosphate <=> D-Fructose 6-phosphate (R13199, EC 5.3.1.9). Catalysed by glucose-6-phosphate isomerase: pgi.
* D-Glucono-1,5-lactone <=> D-Gluconic acid. D-Glucono-1,5-lactone + H2O <=> D-Gluconic acid (R01519, EC 3.1.1.17). Catalysed by gluconolactonase: V5E97_24120.
* D-Glucose 6-phosphate <=> D-Fructose 6-phosphate (R00771, EC 5.3.1.9). Catalysed by glucose-6-phosphate isomerase: pgi.
* Starch <=> D-Glucose 1-phosphate. Starch + Orthophosphate <=> Amylose + D-Glucose 1-phosphate (R02111, EC 2.4.1.1). Catalysed by glycogen phosphorylase: glgP (V5E97_38555); 4-alpha-glucanotransferase: malQ (V5E97_31095).
* Starch <=> Maltose + Dextrin. Starch <=> Dextrin + Maltose (R02112, EC 3.2.1.1). Catalysed by maltose alpha-D-glucosyltransferase / alpha-amylase: treS (V5E97_16375).
* Maltodextrin <=> Maltose. Maltodextrin + H2O <=> Maltose (R11262, EC 3.2.1.1). Catalysed by maltose alpha-D-glucosyltransferase / alpha-amylase: treS.
* Succinate <=> Succinyl-CoA. ATP + Succinate + CoA <=> ADP + Orthophosphate + Succinyl-CoA (R00405, EC 6.2.1.5). Catalysed by succinyl-CoA synthetase alpha subunit: sucD (V5E97_30440); succinyl-CoA synthetase beta subunit: sucC (V5E97_30445).
* Succinate <=> Fumarate. Quinone + Succinate <=> Hydroquinone + Fumarate (R02164, EC 1.3.5.1). Catalysed by succinate dehydrogenase flavoprotein subunit: sdhA (V5E97_21035).
* Hydroxychlorobactene <=> Hydroxychlorobactene glucoside (R07544). Catalysed by chlorobactene glucosyltransferase: V5E97_25370.
* 1'-Hydroxy-gamma-carotene <=> 1'-Hydroxy-gamma-carotene glucoside (R07546). Catalysed by chlorobactene glucosyltransferase: V5E97_25370.
* Fe-coproporphyrin III <=> Coproporphyrin III. Fe-coproporphyrin III + 2 H+ <=> Coproporphyrin III + Fe2+ (R11329, EC 4.99.1.9). Catalysed by protoporphyrin/coproporphyrin ferrochelatase: hemH.
* Aminofructose 6-phosphate <=> Iminoerythrose 4-phosphate. Aminofructose 6-phosphate + D-Ribose 5-phosphate <=> Iminoerythrose 4-phosphate + Sedoheptulose 7-phosphate (R06590, EC 2.2.1.1). Catalysed by transketolase: V5E97_28645.
* IMP <=> 1-(5'-Phosphoribosyl)-5-formamido-4-imidazolecarboxamide. IMP + H2O <=> 1-(5'-Phosphoribosyl)-5-formamido-4-imidazolecarboxamide (R01127, EC 3.5.4.10). Catalysed by phosphoribosylaminoimidazolecarboxamide formyltransferase / IMP cyclohydrolase: purH (V5E97_21330).
* Xanthosine 5'-phosphate <=> Xanthine. Xanthosine 5'-phosphate + Diphosphate <=> Xanthine + 5-Phospho-alpha-D-ribose 1-diphosphate (R02142, EC 2.4.2.8). Catalysed by hypoxanthine phosphoribosyltransferase: hpt (V5E97_03860).
* Xanthosine 5'-phosphate <=> Xanthosine. Xanthosine 5'-phosphate + H2O <=> Xanthosine + Orthophosphate (R02719, EC 3.1.3.5). Catalysed by 5'/3'-nucleotidase: surE (V5E97_05875), surE (V5E97_19550).
* Sulfate <=> Adenylyl sulfate. ATP + Sulfate <=> Diphosphate + Adenylyl sulfate (R00529, EC 2.7.7.4). Catalysed by bifunctional enzyme CysN/CysC: cysN (V5E97_24655); sulfate adenylyltransferase subunit 2: cysD (V5E97_24660); sulfate adenylyltransferase: cysC (V5E97_13290).
* L-Asparagine <=> L-Aspartate. ATP + L-Aspartate + L-Glutamine + H2O <=> AMP + Diphosphate + L-Asparagine + L-Glutamate (R00578, EC 6.3.5.4). Catalysed by asparagine synthase (glutamine-hydrolysing): asnB (V5E97_04220), asnB (V5E97_08990), asnB (V5E97_13695), asnB (V5E97_15240), asnB (V5E97_32495), asnB (V5E97_33395).
* Apo-[acyl-carrier protein] <=> Acyl-carrier protein. CoA + Apo-[acyl-carrier protein] <=> Adenosine 3',5'-bisphosphate + Acyl-carrier protein (R01625, EC 2.7.8.7). Catalysed by holo-[acyl-carrier protein] synthase: acpS (V5E97_15920).
* Prunasin <=> Mandelonitrile. Prunasin + H2O <=> Mandelonitrile + D-Glucose (R02558, EC 3.2.1.21). Catalysed by beta-glucosidase: V5E97_31375.
* Prunasin <=> Amygdalin. Prunasin + D-Glucose <=> Amygdalin + H2O (R02985, EC 3.2.1.21). Catalysed by beta-glucosidase: V5E97_31375.
* 5'-Phosphoribosylglycinamide <=> 5'-Phosphoribosyl-N-formylglycinamide. 10-Formyltetrahydrofolate + 5'-Phosphoribosylglycinamide <=> Tetrahydrofolate + 5'-Phosphoribosyl-N-formylglycinamide (R04325, EC 2.1.2.2). Catalysed by phosphoribosylglycinamide formyltransferase 1: purN (V5E97_36190).
* 5'-Phosphoribosyl-N-formylglycinamide <=> 2-(Formamido)-N1-(5'-phosphoribosyl)acetamidine. ATP + 5'-Phosphoribosyl-N-formylglycinamide + L-Glutamine + H2O <=> ADP + Orthophosphate + 2-(Formamido)-N1-(5'-phosphoribosyl)acetamidine + L-Glutamate (R04463, EC 6.3.5.3). Catalysed by phosphoribosylformylglycinamidine synthase subunit PurQ / glutaminase: purQ.
* 2-(Formamido)-N1-(5'-phosphoribosyl)acetamidine <=> Aminoimidazole ribotide. ATP + 2-(Formamido)-N1-(5'-phosphoribosyl)acetamidine <=> ADP + Orthophosphate + Aminoimidazole ribotide (R04208, EC 6.3.3.1). Catalysed by phosphoribosylformylglycinamidine cyclo-ligase: purM (V5E97_20455).
* 1-(5'-Phosphoribosyl)-5-amino-4-(N-succinocarboxamide)-imidazole <=> 1-(5'-Phosphoribosyl)-5-amino-4-imidazolecarboxamide. 1-(5'-Phosphoribosyl)-5-amino-4-(N-succinocarboxamide)-imidazole <=> Fumarate + 1-(5'-Phosphoribosyl)-5-amino-4-imidazolecarboxamide (R04559, EC 4.3.2.2). Catalysed by adenylosuccinate lyase: purB (V5E97_14095).
* 1-(5'-Phosphoribosyl)-5-amino-4-imidazolecarboxamide <=> 1-(5'-Phosphoribosyl)-5-formamido-4-imidazolecarboxamide. 10-Formyltetrahydrofolate + 1-(5'-Phosphoribosyl)-5-amino-4-imidazolecarboxamide <=> Tetrahydrofolate + 1-(5'-Phosphoribosyl)-5-formamido-4-imidazolecarboxamide (R04560, EC 2.1.2.3). Catalysed by phosphoribosylaminoimidazolecarboxamide formyltransferase / IMP cyclohydrolase: purH.
* Diplopterol <=> Squalene. Squalene + H2O <=> Diplopterol (R07323, EC 4.2.1.129). Catalysed by squalene-hopene/tetraprenyl-beta-curcumene cyclase: shc (V5E97_24330), shc (V5E97_30815).
* Enzyme N6-(dihydrolipoyl)lysine + NAD+ <=> Enzyme N6-(lipoyl)lysine + NADH + H+ (R07618, EC 1.8.1.4). Catalysed by dihydrolipoyl dehydrogenase: lpdA.

Other genes on the map
* ppdK (V5E97_20135): pyruvate, orthophosphate dikinase [K01006; EC 2.7.9.1]
* plsX (V5E97_38480): phosphate acyltransferase [K03621; EC 2.3.1.274]
* V5E97_04670: carbon-nitrogen hydrolase family protein [K12251; EC 3.5.1.53]
* V5E97_06095: carbon-nitrogen hydrolase family protein [K12251; EC 3.5.1.53]

Modules complete in this genome
* Lysine biosynthesis, DAP aminotransferase pathway, aspartate => lysine (M00527)
* Valine/isoleucine biosynthesis, pyruvate => valine / 2-oxobutanoate => isoleucine (M00019)
* Cysteine biosynthesis, serine => cysteine (M00021)
* Heme biosynthesis, plants and bacteria, glutamate => heme (M00121)
* Leucine biosynthesis, 2-oxoisovalerate => 2-oxoisocaproate (M00432)
* Ornithine-ammonia cycle (M00978)
